One subsystem of AGORA2 Escherichia coli 07798, a genome-scale metabolic model of Escherichia coli 07798, version 2.01: 4 reactions and 7 genes.

1. Diphosphomevalonate Decarboxylase, Cytosol
   (R)-5-Diphosphomevalonate + ATP -> ADP + CO2 + Isopentenyl diphosphate + phosphate  (cytosol)
   Genes: WP_000137645.1

2. Isopentenyl-Diphosphate D-Isomerase, EC 5.3.3.2
   Isopentenyl diphosphate <-> Dimethylallyl diphosphate  (cytosol)
   Genes: BE42_RS07415 or WP_001192828.1

3. (2E,6E)-farnesyl-diphosphate diphosphate-lyase(alpha-farnesene-forming)
   Farnesyl diphosphate <-> alpha-Farnesene + Diphosphate  (cytosol)
   Genes: WP_001374741.1 or BE42_RS09760

4. Mevalonate Kinase (ATP) Cytosol
   ATP + (R)-mevalonate -> (R)-5-phosphonatomevalonate(3-) + ADP + H+  (cytosol)
   Genes: WP_001219291.1 or BE42_RS07920

Subsystem: Squalene and cholesterol synthesis